Pathway: Metabolic pathways - Phaeobacter inhibens DSM 17395 (part 8 of 9)
KEGG pathway pga01100
Organism: Phaeobacter inhibens DSM 17395 (Prokaryotes > Bacteria > Alphaproteobacteria > Phaeobacter)
Derived from the reference map by orthology, which does not show that the pathway is active here.

Further reactions
alpha-D-Ribose 1-phosphate <=> D-Ribose 5-phosphate (R01057, EC 5.4.2.2, 5.4.2.7). Catalysed by phosphopentomutase: deoB (PGA1_c11950); phosphomannomutase / phosphoglucomutase: algC.
UMP <=> UTP. UTP + H2O <=> UMP + Diphosphate (R00662, EC 3.6.1.9, 3.6.1.-). Catalysed by nucleoside triphosphate diphosphatase: mazG; nucleoside triphosphate pyrophosphatase: PGA1_c31120, PGA1_c35140.
UMP <=> Uridine. UMP + H2O <=> Uridine + Orthophosphate (R00963, EC 3.1.3.5). Catalysed by 5'/3'-nucleotidase: surE; 5'-nucleotidase / UDP-sugar diphosphatase: PGA1_c12170.
UMP <=> Uracil. UMP + Diphosphate <=> Uracil + 5-Phospho-alpha-D-ribose 1-diphosphate (R00966, EC 2.4.2.9). Catalysed by uracil phosphoribosyltransferase: upp (PGA1_c11960).
UMP <=> Uracil. UMP + H2O <=> Uracil + D-Ribose 5-phosphate (R12955, EC 3.2.2.10). Catalysed by pyrimidine/purine-5'-nucleotide nucleosidase: PGA1_c19080, PGA1_c36280.
Thiamin diphosphate <=> Thiamin monophosphate. Thiamin diphosphate + H2O <=> Thiamin monophosphate + Orthophosphate (R00615, EC 3.6.1.-). Catalysed by ribosome biogenesis GTPase / thiamine phosphate phosphatase: PGA1_c10970.
Thiamin diphosphate <=> Thiamin triphosphate. Thiamin diphosphate + ADP <=> Thiamin triphosphate + AMP (R11319, EC 2.7.4.3). Catalysed by adenylate kinase: adk1, adk2.
Inositol 1-phosphate <=> myo-Inositol. Inositol 1-phosphate + H2O <=> myo-Inositol + Orthophosphate (R01185, EC 3.1.3.25). Catalysed by myo-inositol-1(or 4)-monophosphatase: suhB1, suhB2.
myo-Inositol <=> 2,4,6/3,5-Pentahydroxycyclohexanone. myo-Inositol + NAD+ <=> 2,4,6/3,5-Pentahydroxycyclohexanone + NADH + H+ (R01183, EC 1.1.1.18). Catalysed by myo-inositol 2-dehydrogenase / D-chiro-inositol 1-dehydrogenase: idhA (PGA1_c07210), PGA1_c13070.
2,4,6/3,5-Pentahydroxycyclohexanone <=> 3D-3,5/4-Trihydroxycyclohexane-1,2-dione. 2,4,6/3,5-Pentahydroxycyclohexanone <=> 3D-3,5/4-Trihydroxycyclohexane-1,2-dione + H2O (R02782, EC 4.2.1.44). Catalysed by inosose dehydratase: PGA1_c07270.
3D-3,5/4-Trihydroxycyclohexane-1,2-dione <=> 5-Deoxy-D-glucuronate. 3D-3,5/4-Trihydroxycyclohexane-1,2-dione + H2O <=> 5-Deoxy-D-glucuronate (R08603, EC 3.7.1.22). Catalysed by 3D-(3,5/4)-trihydroxycyclohexane-1,2-dione acylhydrolase (decyclizing): iolD (PGA1_c07250).
5-Deoxy-D-glucuronate <=> 2-Deoxy-5-keto-D-gluconic acid (R08503, EC 5.3.1.30). Catalysed by 5-deoxy-glucuronate isomerase: PGA1_c07230.
4-Hydroxybenzoate <=> 3,4-Dihydroxybenzoate. 4-Hydroxybenzoate + Oxygen + NADPH + H+ <=> 3,4-Dihydroxybenzoate + NADP+ + H2O (R01298, EC 1.14.13.2). Catalysed by p-hydroxybenzoate 3-monooxygenase: pobA (PGA1_c02810).
2-Polyprenyl-6-methoxyphenol <=> 2-Polyprenyl-6-methoxy-1,4-benzoquinone. 2-Polyprenyl-6-methoxyphenol + Oxygen <=> 2-Polyprenyl-6-methoxy-1,4-benzoquinone + H2O (R08773, EC 1.14.13.-). Catalysed by 2-octaprenyl-6-methoxyphenol hydroxylase: PGA1_c06620, PGA1_c33260.
2-Polyprenyl-6-methoxy-1,4-benzoquinone <=> 2-Polyprenyl-3-methyl-6-methoxy-1,4-benzoquinone. 2-Polyprenyl-6-methoxy-1,4-benzoquinone + S-Adenosyl-L-methionine <=> 2-Polyprenyl-3-methyl-6-methoxy-1,4-benzoquinone + S-Adenosyl-L-homocysteine (R08774). Catalysed by demethylmenaquinone methyltransferase / 2-methoxy-6-polyprenyl-1,4-benzoquinol methylase: ubiE.
Links Ubiquinol and Ubiquinone. 2 Ubiquinol + Oxygen + 4 H+ <=> 2 Ubiquinone + 2 H2O + 4 H+ (R11325, EC 7.1.1.7). Catalysed by cytochrome bd ubiquinol oxidase subunit I: cydA (PGA1_c19670); cytochrome bd ubiquinol oxidase subunit II: cydB (PGA1_c19660).
meso-2,6-Diaminoheptanedioate <=> UDP-N-acetylmuramoyl-L-alanyl-gamma-D-glutamyl-meso-2,6-diaminopimelate. ATP + UDP-N-acetylmuramoyl-L-alanyl-D-glutamate + meso-2,6-Diaminoheptanedioate <=> ADP + Orthophosphate + UDP-N-acetylmuramoyl-L-alanyl-gamma-D-glutamyl-meso-2,6-diaminopimelate (R02788, EC 6.3.2.13). Catalysed by UDP-N-acetylmuramoyl-L-alanyl-D-glutamate--2,6-diaminopimelate ligase: murE (PGA1_c09520).
UDP-N-acetylmuramoyl-L-alanyl-gamma-D-glutamyl-meso-2,6-diaminopimelate <=> UDP-N-acetylmuramoyl-L-alanyl-D-glutamyl-6-carboxy-L-lysyl-D-alanyl-D-alanine. ATP + UDP-N-acetylmuramoyl-L-alanyl-gamma-D-glutamyl-meso-2,6-diaminopimelate + D-Alanyl-D-alanine <=> ADP + Orthophosphate + UDP-N-acetylmuramoyl-L-alanyl-D-glutamyl-6-carboxy-L-lysyl-D-alanyl-D-alanine (R04617, EC 6.3.2.10). Catalysed by UDP-N-acetylmuramoyl-tripeptide--D-alanyl-D-alanine ligase: murF (PGA1_c09530).
UDP-N-acetylmuramoyl-L-alanyl-D-glutamyl-6-carboxy-L-lysyl-D-alanyl-D-alanine <=> Undecaprenyl-diphospho-N-acetylmuramoyl-L-alanyl-D-glutamyl-meso-2,6-diaminopimeloyl-D-alanyl-D-alanine. UDP-N-acetylmuramoyl-L-alanyl-D-glutamyl-6-carboxy-L-lysyl-D-alanyl-D-alanine + di-trans,poly-cis-Undecaprenyl phosphate <=> UMP + Undecaprenyl-diphospho-N-acetylmuramoyl-L-alanyl-D-glutamyl-meso-2,6-diaminopimeloyl-D-alanyl-D-alanine (R05630, EC 2.7.8.13). Catalysed by phospho-N-acetylmuramoyl-pentapeptide-transferase: mraY (PGA1_c09540).
Undecaprenyl-diphospho-N-acetylmuramoyl-L-alanyl-D-glutamyl-meso-2,6-diaminopimeloyl-D-alanyl-D-alanine <=> Undecaprenyl-diphospho-N-acetylmuramoyl-(N-acetylglucosamine)-L-alanyl-D-glutamyl-meso-2,6-diaminopimeloyl-D-alanyl-D-alanine. Undecaprenyl-diphospho-N-acetylmuramoyl-L-alanyl-D-glutamyl-meso-2,6-diaminopimeloyl-D-alanyl-D-alanine + UDP-N-acetyl-alpha-D-glucosamine <=> Undecaprenyl-diphospho-N-acetylmuramoyl-(N-acetylglucosamine)-L-alanyl-D-glutamyl-meso-2,6-diaminopimeloyl-D-alanyl-D-alanine + UDP (R05032, EC 2.4.1.227). Catalysed by UDP-N-acetylglucosamine--N-acetylmuramyl-(pentapeptide) pyrophosphoryl-undecaprenol N-acetylglucosamine transferase: murG (PGA1_c09610).
UDP-glucose <=> D-Glucose 1-phosphate. UDP-glucose + H2O <=> UMP + D-Glucose 1-phosphate (R00287, EC 3.6.1.9). Catalysed by nucleoside triphosphate diphosphatase: mazG.
Sucrose <=> D-Glucose + D-Fructose. Sucrose + H2O <=> D-Fructose + D-Glucose (R00801, EC 3.2.1.20). Catalysed by alpha-glucosidase: aglA (PGA1_c07890).
Cellobiose <=> D-Glucose. Cellobiose + H2O <=> 2 D-Glucose (R00306, EC 3.2.1.21). Catalysed by beta-glucosidase: bglA.
Cellodextrin <=> Cellobiose. Cellodextrin + (n-2) H2O <=> (n-2) D-Glucose + Cellobiose (R02887, EC 3.2.1.21). Catalysed by beta-glucosidase: bglA.
beta-D-Glucoside <=> D-Glucose. beta-D-Glucoside + H2O <=> D-Glucose + ROH (R03527, EC 3.2.1.21). Catalysed by beta-glucosidase: bglA.
D-Glucuronolactone <=> D-Glucarate. D-Glucuronolactone + NAD+ + 2 H2O <=> D-Glucarate + NADH + H+ (R02957, EC 1.2.1.3). Catalysed by aldehyde dehydrogenase (NAD+): betB, PGA1_262p01380, PGA1_78p00120, PGA1_c32120, PGA1_c32800, PGA1_c33040.
2,5-Dioxopentanoate <=> 2-Oxoglutarate. 2,5-Dioxopentanoate + NAD+ + H2O <=> 2-Oxoglutarate + NADH + H+ (R11768, EC 1.2.1.-). Catalysed by alpha-ketoglutaric semialdehyde dehydrogenase: PGA1_262p01460, PGA1_262p01790, PGA1_c05130.
O-Succinyl-L-homoserine <=> L-Homocysteine. O-Succinyl-L-homoserine + Hydrogen sulfide <=> L-Homocysteine + Succinate (R01288, EC 2.5.1.-). Catalysed by O-succinylhomoserine sulfhydrylase: PGA1_c15810, metZ (PGA1_c23540).
Indole-3-acetaldehyde <=> Indole-3-acetate. Indole-3-acetaldehyde + NAD+ + H2O <=> Indole-3-acetate + NADH + H+ (R02678, EC 1.2.1.3). Catalysed by aldehyde dehydrogenase (NAD+): betB, PGA1_262p01380, PGA1_78p00120, PGA1_c32120, PGA1_c32800, PGA1_c33040.
(Indol-3-yl)acetamide <=> Indole-3-acetate. (Indol-3-yl)acetamide + H2O <=> Indole-3-acetate + Ammonia (R03096, EC 3.5.1.4). Catalysed by amidase: PGA1_c11890, PGA1_c20260, PGA1_c25470.
(Indol-3-yl)acetamide <=> 3-Indoleacetonitrile. (Indol-3-yl)acetamide <=> 3-Indoleacetonitrile + H2O (R04020, EC 4.2.1.84). Catalysed by nitrile hydratase subunit alpha: nthA (PGA1_c23880); nitrile hydratase subunit beta: nthB (PGA1_c23870).
4-Hydroxybenzoyl-CoA <=> 4-Hydroxybenzoate. 4-Hydroxybenzoyl-CoA + H2O <=> 4-Hydroxybenzoate + CoA (R01301, EC 3.1.2.23). Catalysed by 4-hydroxybenzoyl-CoA thioesterase: PGA1_c33890.
Phenylacetyl-CoA <=> Phenylacetic acid. Phenylacetyl-CoA + H2O <=> Phenylacetic acid + CoA (R09840, EC 3.1.2.-). Catalysed by acyl-CoA thioesterase: paaI (PGA1_c26810).
L-Formylkynurenine <=> Formylanthranilate. L-Formylkynurenine + H2O <=> Formylanthranilate + L-Alanine (R03936, EC 3.7.1.3). Catalysed by kynureninase: kynU.
Anthranilate <=> L-Kynurenine. L-Kynurenine + H2O <=> Anthranilate + L-Alanine (R00987, EC 3.7.1.3). Catalysed by kynureninase: kynU.
3-Hydroxyanthranilate <=> Cinnavalininate. 2 3-Hydroxyanthranilate + 4 Oxygen <=> Cinnavalininate + 2 Superoxide + 2 Hydrogen peroxide + 2 H+ (R02670, EC 1.11.1.21). Catalysed by catalase-peroxidase: katG.
Nicotinate D-ribonucleotide <=> Nicotinate. Nicotinate D-ribonucleotide + Diphosphate + ADP + Orthophosphate <=> Nicotinate + 5-Phospho-alpha-D-ribose 1-diphosphate + ATP + H2O + H+ (R01724, EC 6.3.4.21). Catalysed by nicotinate phosphoribosyltransferase: pncB (PGA1_c32130).
Nicotinate <=> Nicotinamide. Nicotinamide + H2O <=> Nicotinate + Ammonia (R01268, EC 3.5.1.19). Catalysed by nicotinamidase/pyrazinamidase: pncA (PGA1_c32150).
Nicotinate D-ribonucleotide <=> Deamino-NAD+. Deamino-NAD+ + H2O <=> AMP + Nicotinate D-ribonucleotide (R03004, EC 3.6.1.22, 3.6.1.9). Catalysed by NAD+ diphosphatase: PGA1_c30220; nucleoside triphosphate diphosphatase: mazG.
Nicotinate D-ribonucleotide <=> Nicotinate D-ribonucleoside. Nicotinate D-ribonucleotide + H2O <=> Nicotinate D-ribonucleoside + Orthophosphate (R03346, EC 3.1.3.5). Catalysed by 5'/3'-nucleotidase: surE; 5'-nucleotidase / UDP-sugar diphosphatase: PGA1_c12170.
Nicotinate D-ribonucleoside <=> Nicotinate. Nicotinate D-ribonucleoside + Orthophosphate <=> Nicotinate + alpha-D-Ribose 1-phosphate + H+ (R02295, EC 2.4.2.1). Catalysed by purine-nucleoside phosphorylase: deoD.
NAD+ <=> NADP+. ATP + NAD+ <=> ADP + NADP+ (R00104, EC 2.7.1.23). Catalysed by NAD+ kinase: PGA1_c11880.
NAD+ <=> NADP+. NADPH + NAD+ <=> NADP+ + NADH (R00112, EC 1.6.1.1). Catalysed by NAD(P) transhydrogenase: PGA1_c31610.
NAD+ <=> NADP+. NADPH + NAD+ + H+ <=> NADP+ + NADH + H+ (R13176, EC 7.1.1.1). Catalysed by proton-translocating NAD(P)+ transhydrogenase subunit alpha: pntA (PGA1_c10030); proton-translocating NAD(P)+ transhydrogenase subunit beta: pntB (PGA1_c10040).
dGDP <=> dGTP. dGTP + Pyruvate <=> dGDP + Phosphoenolpyruvate (R01858, EC 2.7.1.40). Catalysed by pyruvate kinase: pykA.
dGDP <=> dGMP. ATP + dGMP <=> ADP + dGDP (R02090, EC 2.7.4.8). Catalysed by guanylate kinase: gmk.
dCDP <=> dCMP. ATP + dCMP <=> ADP + dCDP (R01665, EC 2.7.4.25). Catalysed by CMP/dCMP kinase: cmk.
4-Methyl-2-oxopentanoate <=> L-Leucine. L-Leucine + H2O + NAD+ <=> 4-Methyl-2-oxopentanoate + Ammonia + NADH + H+ (R01088, EC 1.4.1.9). Catalysed by leucine dehydrogenase: ldh.
Links Enzyme N6-(lipoyl)lysine + 4-Methyl-2-oxopentanoate and [Dihydrolipoyllysine-residue (2-methylpropanoyl)transferase] S-(3-methylbutanoyl)dihydrolipoyllysine. 4-Methyl-2-oxopentanoate + Enzyme N6-(lipoyl)lysine <=> [Dihydrolipoyllysine-residue (2-methylpropanoyl)transferase] S-(3-methylbutanoyl)dihydrolipoyllysine + CO2 (R01702, EC 1.2.4.4). Catalysed by 2-oxoisovalerate dehydrogenase E1 component: PGA1_c33640.
L-Alanine <=> Pyruvate. L-Alanine + NAD+ + H2O <=> Pyruvate + Ammonia + NADH + H+ (R00396, EC 1.4.1.1). Catalysed by alanine dehydrogenase: ald (PGA1_c30420).
L-Alanine <=> D-Alanine (R00401, EC 5.1.1.1). Catalysed by alanine racemase: alr (PGA1_c10880).
Formate <=> CO2. Formate + NAD+ <=> H+ + CO2 + NADH (R00519, EC 1.17.1.9). Catalysed by formate dehydrogenase major subunit: fdhF (PGA1_c25740), PGA1_c27650; formate dehydrogenase iron-sulfur subunit: fdhB (PGA1_c27640); formate dehydrogenase subunit gamma: PGA1_c27630; formate dehydrogenase beta subunit: nuoEF (PGA1_c25750).
4-Guanidinobutanamide <=> 4-Guanidinobutanoate. 4-Guanidinobutanamide + H2O <=> 4-Guanidinobutanoate + Ammonia (R03180, EC 3.5.1.4). Catalysed by amidase: PGA1_c11890, PGA1_c20260, PGA1_c25470.
4-Guanidinobutanoate <=> 4-Aminobutanoate. 4-Guanidinobutanoate + H2O <=> 4-Aminobutanoate + Urea (R01990, EC 3.5.3.7). Catalysed by guanidinobutyrase: speB1 (PGA1_c19920).
D-Arginine <=> 5-Guanidino-2-oxopentanoate. D-Arginine + 2-Oxo acid <=> 5-Guanidino-2-oxopentanoate + D-Amino acid (R02924, EC 2.6.1.21). Catalysed by D-alanine transaminase: dat.
L-Arginine <=> 5-Guanidino-2-oxopentanoate. L-Arginine + Pyruvate <=> 5-Guanidino-2-oxopentanoate + L-Alanine (R08197, EC 2.6.1.84). Catalysed by arginine:pyruvate transaminase: PGA1_262p02330.
Indole <=> L-Tryptophan. L-Serine + Indole <=> L-Tryptophan + H2O (R00674, EC 4.2.1.20). Catalysed by tryptophan synthase alpha chain: trpA; tryptophan synthase beta chain: trpB.
Pyridoxal phosphate <=> Pyridoxamine phosphate. Pyridoxamine phosphate + H2O + Oxygen <=> Pyridoxal phosphate + Ammonia + Hydrogen peroxide (R00277, EC 1.4.3.5). Catalysed by pyridoxamine 5'-phosphate oxidase: pdxH.
O-Phospho-L-serine <=> L-Cysteine. O-Phospho-L-serine + Hydrogen sulfide <=> L-Cysteine + Orthophosphate (R07274, EC 2.5.1.47). Catalysed by cysteine synthase: cysK.
Thymine <=> Thymidine. Thymidine + Orthophosphate <=> Thymine + 2-Deoxy-D-ribose 1-phosphate (R01570, EC 2.4.2.4). Catalysed by thymidine phosphorylase: deoA (PGA1_c11940).
Thymidine <=> dTMP. ATP + Thymidine <=> ADP + dTMP (R01567, EC 2.7.1.21). Catalysed by thymidine kinase: tdk (PGA1_c24670).
dTTP <=> dTMP. dTTP + H2O <=> dTMP + Diphosphate (R11323, EC 3.6.1.9, 3.6.1.-). Catalysed by nucleoside triphosphate diphosphatase: mazG; nucleoside triphosphate pyrophosphatase: PGA1_c31120, PGA1_c35140.
dTMP <=> Thymine. dTMP + H2O <=> Thymine + 2-Deoxy-D-ribose 1-phosphate (R12956, EC 3.2.2.10). Catalysed by pyrimidine/purine-5'-nucleotide nucleosidase: PGA1_c19080, PGA1_c36280.
Thymidine <=> dTMP. dTMP + H2O <=> Thymidine + Orthophosphate (R01569, EC 3.1.3.5, 3.1.3.89). Catalysed by 5'/3'-nucleotidase: surE; 5'-nucleotidase: PGA1_c35400; 5'-nucleotidase / UDP-sugar diphosphatase: PGA1_c12170.
7,8-Diaminononanoate <=> 8-Amino-7-(carboxyamino)nonanoate. 7,8-Diaminononanoate + CO2 <=> 8-Amino-7-(carboxyamino)nonanoate (R12933, EC 6.3.3.3). Catalysed by dethiobiotin synthetase: bioD.
Pimeloyl-CoA <=> 6-Carboxyhex-2-enoyl-CoA. Pimeloyl-CoA + NAD+ <=> 6-Carboxyhex-2-enoyl-CoA + NADH + H+ (R05311, EC 1.3.1.62). Catalysed by pimeloyl-CoA dehydrogenase large subunit: PGA1_c04130; pimeloyl-CoA dehydrogenase small subunit: PGA1_c04140.
3-Hydroxypimeloyl-CoA <=> 3-Oxopimeloyl-CoA. 3-Hydroxypimeloyl-CoA + NAD+ <=> 3-Oxopimeloyl-CoA + NADH + H+ (R05305, EC 1.1.1.35). Catalysed by 3-hydroxyacyl-CoA dehydrogenase / enoyl-CoA hydratase / 3-hydroxybutyryl-CoA epimerase: fadJ; 3-hydroxyacyl-CoA dehydrogenase: PGA1_c04110, fadB2.
3-Oxopimeloyl-CoA <=> Glutaryl-CoA. 3-Oxopimeloyl-CoA + CoA <=> Glutaryl-CoA + Acetyl-CoA (R05586, EC 2.3.1.16). Catalysed by acetyl-CoA acyltransferase: fadA1, fadA3.
Biotin <=> Biotinyl-5'-AMP. ATP + Biotin <=> Diphosphate + Biotinyl-5'-AMP (R01074, EC 6.3.4.15). Catalysed by BirA family transcriptional regulator, biotin operon repressor / biotin---[acetyl-CoA-carboxylase] ligase: birA (PGA1_c10560).
Biotinyl-5'-AMP <=> Holo-[carboxylase]. Biotinyl-5'-AMP + Apo-[carboxylase] <=> AMP + Holo-[carboxylase] (R05145, EC 6.3.4.15). Catalysed by BirA family transcriptional regulator, biotin operon repressor / biotin---[acetyl-CoA-carboxylase] ligase: birA.
(S)-Ureidoglycine <=> (S)-Ureidoglycolate. (S)-Ureidoglycine + H2O <=> (S)-Ureidoglycolate + Ammonia (R05554, EC 3.5.3.26). Catalysed by (S)-ureidoglycine aminohydrolase: PGA1_c05530.
(S)-Ureidoglycolate <=> Urea. (S)-Ureidoglycolate <=> Glyoxylate + Urea (R00776, EC 4.3.2.3). Catalysed by ureidoglycolate lyase: allA (PGA1_c05490).
HCO3- <=> CO2. HCO3- + H+ <=> CO2 + H2O (R10092, EC 4.2.1.1). Catalysed by carbonic anhydrase: cynT (PGA1_c31510); carbonic anhydrase: PGA1_c15820.
Maltose <=> D-Glucose. Maltose + H2O <=> 2 D-Glucose (R00028, EC 3.2.1.20). Catalysed by alpha-glucosidase: aglA.
4a-Hydroxytetrahydrobiopterin <=> Dihydrobiopterin. 4a-Hydroxytetrahydrobiopterin <=> Dihydrobiopterin + H2O (R04734, EC 4.2.1.96). Catalysed by 4a-hydroxytetrahydrobiopterin dehydratase: PGA1_c29290.
Tetrahydrobiopterin <=> 7,8-Dihydrobiopterin. Tetrahydrobiopterin + NADP+ <=> 7,8-Dihydrobiopterin + NADPH + H+ (R11765, EC 1.5.1.3). Catalysed by dihydrofolate reductase: folA.
L-Ornithine <=> L-Proline. L-Ornithine <=> L-Proline + Ammonia (R00671, EC 4.3.1.12). Catalysed by ornithine cyclodeaminase: arcB (PGA1_c16390).
Naringenin <=> Naringenin 7-O-beta-D-glucoside. Naringenin 7-O-beta-D-glucoside + H2O <=> Naringenin + beta-D-Glucose (R13081, EC 3.2.1.21). Catalysed by beta-glucosidase: bglA.
(S)-4-Hydroxymandelonitrile <=> Dhurrin. Dhurrin + H2O <=> (S)-4-Hydroxymandelonitrile + beta-D-Glucose (R10035, EC 3.2.1.21). Catalysed by beta-glucosidase: bglA.
Reduced FMN <=> Dimethylbenzimidazole. Reduced FMN + Oxygen <=> Dimethylbenzimidazole + D-Erythrose 4-phosphate + H2O (R09083, EC 1.13.11.79). Catalysed by 5,6-dimethylbenzimidazole synthase: PGA1_c00550.
2-Hydroxyhepta-2,4-dienedioate <=> 2,4-Dihydroxyhept-2-enedioate. 2-Hydroxyhepta-2,4-dienedioate + H2O <=> 2,4-Dihydroxyhept-2-enedioate (R06897, EC 4.2.1.-). Catalysed by 2-oxo-hept-3-ene-1,7-dioate hydratase: hpcG (PGA1_c32190).
2-Oxohept-3-enedioate <=> 2,4-Dihydroxyhept-2-enedioate. 2-Oxohept-3-enedioate + H2O <=> 2,4-Dihydroxyhept-2-enedioate (R04132, EC 4.2.1.-). Catalysed by 2-oxo-hept-3-ene-1,7-dioate hydratase: hpcG.
S-(Hydroxymethyl)glutathione <=> S-Formylglutathione. S-(Hydroxymethyl)glutathione + NAD+ <=> S-Formylglutathione + NADH + H+ (R06983, EC 1.1.1.284). Catalysed by S-(hydroxymethyl)glutathione dehydrogenase / alcohol dehydrogenase: frmA.
S-Formylglutathione <=> Formate. S-Formylglutathione + H2O <=> Formate + Glutathione (R00527, EC 3.1.2.12). Catalysed by S-formylglutathione hydrolase: fghA (PGA1_c31600).
N-Methyl-L-glutamate <=> Formaldehyde. N-Methyl-L-glutamate + Acceptor + H2O <=> L-Glutamate + Formaldehyde + Reduced acceptor (R00609, EC 1.5.99.5). Catalysed by methylglutamate dehydrogenase subunit A: soxB3 (PGA1_262p01520), soxB1 (PGA1_c08750); methylglutamate dehydrogenase subunit B: soxD (PGA1_262p01510), soxD1 (PGA1_c08755); methylglutamate dehydrogenase subunit C: soxA (PGA1_262p01500), soxA1 (PGA1_c08760); methylglutamate dehydrogenase subunit D: soxG (PGA1_262p01490), PGA1_c08770.
Molybdoenzyme molybdenum cofactor <=> Guanylyl molybdenum cofactor. Molybdoenzyme molybdenum cofactor + GTP <=> Guanylyl molybdenum cofactor + Diphosphate (R11581, EC 2.7.7.77). Catalysed by molybdenum cofactor guanylyltransferase: mobA (PGA1_c03240).
5-Oxoproline <=> L-Glutamate. ATP + 5-Oxoproline + 2 H2O <=> ADP + Orthophosphate + L-Glutamate (R00251, EC 3.5.2.9). Catalysed by 5-oxoprolinase (ATP-hydrolysing) subunit A: PGA1_c28700; 5-oxoprolinase (ATP-hydrolysing) subunit C: PGA1_c28710.
Propanoate <=> Propanoyl-CoA. ATP + Propanoate + CoA <=> AMP + Diphosphate + Propanoyl-CoA (R00925, EC 6.2.1.1, 6.2.1.17). Catalysed by acetyl-CoA synthetase: acsA, acs; propionyl-CoA synthetase: prpE (PGA1_c11900).
Propanoate <=> Propanoyl phosphate. ATP + Propanoate <=> ADP + Propanoyl phosphate (R01353, EC 2.7.2.1). Catalysed by acetate kinase: ackA.
myo-Inositol 4-phosphate <=> myo-Inositol. myo-Inositol 4-phosphate + H2O <=> myo-Inositol + Orthophosphate (R01186, EC 3.1.3.25). Catalysed by myo-inositol-1(or 4)-monophosphatase: suhB1, suhB2.
Agmatine <=> N-Carbamoylputrescine. Agmatine + H2O <=> N-Carbamoylputrescine + Ammonia (R01416, EC 3.5.3.12). Catalysed by agmatine deiminase: PGA1_c26490.
4-Aminobutyraldehyde <=> 4-Aminobutanoate. 4-Aminobutyraldehyde + NADP+ + H2O <=> 4-Aminobutanoate + NADPH + H+ (R01986, EC 1.2.1.3). Catalysed by aldehyde dehydrogenase (NAD+): betB, PGA1_262p01380, PGA1_78p00120, PGA1_c32120, PGA1_c32800, PGA1_c33040.
4-Aminobutyraldehyde <=> 4-Aminobutanoate. 4-Aminobutyraldehyde + NAD+ + H2O <=> 4-Aminobutanoate + NADH + H+ (R02549, EC 1.2.1.3). Catalysed by aldehyde dehydrogenase (NAD+): betB, PGA1_262p01380, PGA1_78p00120, PGA1_c32120, PGA1_c32800, PGA1_c33040.
Putrescine <=> 4-Aminobutyraldehyde. Putrescine + Pyruvate <=> 4-Aminobutyraldehyde + L-Alanine (R08714, EC 2.6.1.113). Catalysed by putrescine---pyruvate transaminase: PGA1_c34400.
3,4-Dihydroxymandelaldehyde <=> 3,4-Dihydroxyphenylethyleneglycol. 3,4-Dihydroxyphenylethyleneglycol + NAD+ <=> 3,4-Dihydroxymandelaldehyde + NADH + H+ (R04880, EC 1.1.1.1). Catalysed by S-(hydroxymethyl)glutathione dehydrogenase / alcohol dehydrogenase: frmA.
Creatine <=> Sarcosine. Creatine + H2O <=> Sarcosine + Urea (R01566, EC 3.5.3.3). Catalysed by creatinase: PGA1_c29630.
Creatinine <=> N-Methylhydantoin. Creatinine + H2O <=> N-Methylhydantoin + Ammonia (R02922, EC 3.5.4.21). Catalysed by cytosine/creatinine deaminase: codA.
L-Glutamate 5-semialdehyde <=> L-Glutamate. L-Glutamate 5-semialdehyde + NAD+ + H2O <=> L-Glutamate + NADH + H+ (R00245, EC 1.2.1.88). Catalysed by RHH-type transcriptional regulator, proline utilization regulon repressor / proline dehydrogenase / delta 1-pyrroline-5-carboxylate dehydrogenase: putA.
3'-Phosphoadenylyl sulfate <=> Adenylyl sulfate. 3'-Phosphoadenylyl sulfate + H2O <=> Adenylyl sulfate + Orthophosphate (R00508, EC 3.1.3.7). Catalysed by 3'(2'), 5'-bisphosphate nucleotidase: cysQ (PGA1_c34500).
Galactitol <=> D-Tagatose. Galactitol + NAD+ <=> D-Tagatose + NADH + H+ (R02928, EC 1.1.1.16). Catalysed by galactitol 2-dehydrogenase / sorbitol dehydrogenase: polS (PGA1_c13170).
D-Galactose <=> D-Galactono-1,4-lactone. D-Galactose + NAD+ <=> D-Galactono-1,4-lactone + NADH + H+ (R01094, EC 1.1.1.48). Catalysed by galactose dehydrogenase: PGA1_c07370.
D-Galactose <=> D-Galactono-1,4-lactone. D-Galactose + NADP+ <=> D-Galactono-1,4-lactone + NADPH + H+ (R01097, EC 1.1.1.120, 1.1.1.48). Catalysed by galactose dehydrogenase: PGA1_c07370.
UDP-L-arabinose <=> UDP-L-arabinofuranose (R09009, EC 5.4.99.9). Catalysed by UDP-galactopyranose mutase: glf.
Raffinose <=> Sucrose. Raffinose + H2O <=> D-Galactose + Sucrose (R01103, EC 3.2.1.22). Catalysed by alpha-galactosidase: rafA (PGA1_c07390).
Melibiose <=> D-Glucose. Melibiose + H2O <=> D-Galactose + D-Glucose (R01101, EC 3.2.1.22). Catalysed by alpha-galactosidase: rafA.
D-Gal alpha 1->6D-Gal alpha 1->6D-Glucose <=> D-Galactose. D-Gal alpha 1->6D-Gal alpha 1->6D-Glucose + H2O <=> D-Galactose + Melibiose (R05549, EC 3.2.1.22). Catalysed by alpha-galactosidase: rafA.
Raffinose <=> Stachyose. Stachyose + H2O <=> Raffinose + D-Galactose (R03634, EC 3.2.1.22). Catalysed by alpha-galactosidase: rafA.
sn-Glycerol 3-phosphate <=> Glycerone phosphate. sn-Glycerol 3-phosphate + NAD+ <=> Glycerone phosphate + NADH + H+ (R00842, EC 1.1.1.94). Catalysed by glycerol-3-phosphate dehydrogenase (NAD(P)+): gpsA (PGA1_c35480).
sn-Glycerol 3-phosphate <=> Glycerone phosphate. sn-Glycerol 3-phosphate + NADP+ <=> Glycerone phosphate + NADPH + H+ (R00844, EC 1.1.1.94). Catalysed by glycerol-3-phosphate dehydrogenase (NAD(P)+): gpsA.
sn-Glycerol 3-phosphate <=> Glycerol. ATP + Glycerol <=> ADP + sn-Glycerol 3-phosphate (R00847, EC 2.7.1.30). Catalysed by glycerol kinase: glpK (PGA1_c32030).
sn-Glycerol 3-phosphate <=> Glycerone phosphate. sn-Glycerol 3-phosphate + FAD <=> Glycerone phosphate + FADH2 (R00848, EC 1.1.5.3). Catalysed by glycerol-3-phosphate dehydrogenase: glpD (PGA1_c08240).
sn-Glycerol 3-phosphate <=> 1-Acyl-sn-glycerol 3-phosphate. Acyl phosphate + sn-Glycerol 3-phosphate <=> 1-Acyl-sn-glycerol 3-phosphate + Orthophosphate (R12241, EC 2.3.1.275). Catalysed by acyl phosphate:glycerol-3-phosphate acyltransferase: plsY (PGA1_c03010).
N-Acetyl-D-glucosamine 6-phosphate <=> D-Glucosamine 6-phosphate. N-Acetyl-D-glucosamine 6-phosphate + H2O <=> D-Glucosamine 6-phosphate + Acetate (R02059, EC 3.5.1.25). Catalysed by N-acetylglucosamine-6-phosphate deacetylase: nagA (PGA1_c27880).
N-Acetyl-D-glucosamine 6-phosphate <=> N-Acetylmuramic acid 6-phosphate. (R)-Lactate + N-Acetyl-D-glucosamine 6-phosphate <=> N-Acetylmuramic acid 6-phosphate + H2O (R08555, EC 4.2.1.126). Catalysed by N-acetylmuramic acid 6-phosphate etherase: murQ (PGA1_c27920).
Lactosylceramide <=> Globotriaosylceramide. H2O + Globotriaosylceramide <=> D-Galactose + Lactosylceramide (R05961, EC 3.2.1.22). Catalysed by alpha-galactosidase: rafA.
CDP-diacylglycerol <=> Phosphatidylglycerophosphate. CDP-diacylglycerol + sn-Glycerol 3-phosphate <=> CMP + Phosphatidylglycerophosphate (R01801, EC 2.7.8.5). Catalysed by CDP-diacylglycerol---glycerol-3-phosphate 3-phosphatidyltransferase: pgsA (PGA1_c02890).
Phosphatidylglycerophosphate <=> Phosphatidylglycerol. Phosphatidylglycerophosphate + H2O <=> Phosphatidylglycerol + Orthophosphate (R02029, EC 3.1.3.27). Catalysed by phosphatidylglycerophosphatase A: PGA1_c14750.
Cardiolipin <=> Phosphatidylglycerol. 2 Phosphatidylglycerol <=> Cardiolipin + Glycerol (R07390, EC 2.7.8.-). Catalysed by cardiolipin synthase A/B: PGA1_c16100.
D-Glucose 6-phosphate <=> D-Glucose. ATP + D-Glucose <=> ADP + D-Glucose 6-phosphate (R00299, EC 2.7.1.2). Catalysed by glucokinase: glk.
D-Glucose 6-phosphate <=> D-Fructose 6-phosphate (R00771, EC 5.3.1.9). Catalysed by glucose-6-phosphate isomerase: pgi.
D-Ornithine <=> 5-Amino-2-oxopentanoic acid. D-Ornithine + 2-Oxo acid <=> 5-Amino-2-oxopentanoic acid + D-Amino acid (R02459, EC 2.6.1.21). Catalysed by D-alanine transaminase: dat.
Glutathione <=> Cys-Gly. Glutathione + H2O <=> Cys-Gly + L-Glutamate (R00494, EC 3.4.19.13). Catalysed by gamma-glutamyltranspeptidase / glutathione hydrolase: ggt (PGA1_c28250), PGA1_c33210.
Cys-Gly <=> Glycine + L-Cysteine. Cys-Gly + H2O <=> L-Cysteine + Glycine (R00899, EC 3.4.11.1, 3.4.11.2). Catalysed by leucyl aminopeptidase: pepA (PGA1_c19800), PGA1_c31530; aminopeptidase N: pepN (PGA1_c09880).
Glutathione <=> (5-L-Glutamyl)-L-amino acid. Glutathione + L-Amino acid <=> Cys-Gly + (5-L-Glutamyl)-L-amino acid (R01262, EC 2.3.2.2). Catalysed by gamma-glutamyltranspeptidase / glutathione hydrolase: ggt, PGA1_c33210.
Glutathione <=> R-S-Glutathione. RX + Glutathione <=> Halide + R-S-Glutathione (R03522, EC 2.5.1.18). Catalysed by glutathione S-transferase: PGA1_c04470, PGA1_c07460, PGA1_c12050, PGA1_c13330, PGA1_c23760, PGA1_c26690, PGA1_c32680, PGA1_c33430, PGA1_c36120.
R-S-Glutathione <=> R-S-Cysteinylglycine. R-S-Glutathione + H2O <=> R-S-Cysteinylglycine + L-Glutamate (R03916, EC 2.3.2.2). Catalysed by gamma-glutamyltranspeptidase / glutathione hydrolase: ggt, PGA1_c33210.
R-S-Cysteinylglycine <=> S-Substituted L-cysteine. R-S-Cysteinylglycine + H2O <=> S-Substituted L-cysteine + Glycine (R04951, EC 3.4.11.1, 3.4.11.2). Catalysed by leucyl aminopeptidase: pepA, PGA1_c31530; aminopeptidase N: pepN.
Glutathione disulfide <=> Glutathione. 2 Glutathione + NADP+ <=> Glutathione disulfide + NADPH + H+ (R00115, EC 1.8.1.7). Catalysed by glutathione reductase (NADPH): PGA1_c02360, gor (PGA1_c23720).
Glutathione <=> 5-Oxoproline + Cys-Gly. Glutathione <=> Cys-Gly + 5-Oxoproline (R11861, EC 4.3.2.7). Catalysed by glutathione-specific gamma-glutamylcyclotransferase: PGA1_262p00910, chaC (PGA1_c25200).
Glutathione disulfide <=> Glutathione. 2 Glutathione + ROOH <=> Glutathione disulfide + H2O + ROH (R12578, EC 1.11.1.27). Catalysed by glutaredoxin/glutathione-dependent peroxiredoxin: PGA1_c29280.
L-Fuculose 1-phosphate <=> Glycerone phosphate. L-Fuculose 1-phosphate <=> Glycerone phosphate + (S)-Lactaldehyde (R02262, EC 4.1.2.17). Catalysed by L-fuculose-phosphate aldolase: PGA1_c16250.
(2S)-2,3-Dihydroxypropane-1-sulfonate <=> 2-Oxo-3-hydroxypropane-1-sulfonate. (2S)-2,3-Dihydroxypropane-1-sulfonate + NADP+ <=> 2-Oxo-3-hydroxypropane-1-sulfonate + NADPH + H+ (R13574, EC 1.1.1.-). Catalysed by (S)-2,3-Dihydroxypropane-1-sulfonate 2-dehydrogenase: PGA1_c07740.
